Lactobacillus acetotolerans strain UBA1029 (Tjmoutinho/Lactobacillus): Fructose and mannose metabolism
Organism: Lactobacillus acetotolerans
5 reactions and 4 genes.
The model file names no subsystems; reactions are grouped by the subsystem or pathway that their identifiers have in BiGG, VMH, KEGG or MetaCyc, so a group may be only a fragment of its pathway.

1. ATP:6-deoxy-L-galactose 1-phosphotransferase, EC 2.7.1.52
   ATP + L-Fucose <-> ADP + H+ + L-Fucose 1-phosphate  (cytosol)
   Genes: 1600_._10_._peg_._134

2. ATP:D-fructose 1-phosphotransferase, EC 2.7.1.3
   ATP + D-Fructose <-> ADP + H+ + D-fructose-1-phosphate  (cytosol)
   Genes: 1600_._10_._peg_._151

3. ATP:D-fructose-1-phosphate 6-phosphotransferase, EC 2.7.1.56
   ATP + D-fructose-1-phosphate <-> ADP + H+ + D-fructose-1,6-bisphosphate  (cytosol)
   Genes: 1600_._10_._peg_._134

4. D-Fructose 1-phosphate D-glyceraldehyde-3-phosphate-lyase, EC 4.1.2.13
   D-fructose-1-phosphate <-> Glycerone-phosphate + D-Glyceraldehyde  (cytosol)
   Genes: 1600_._10_._peg_._378

5. L-Rhamnulose-1-phosphate lactaldehyde-lyase, EC 4.1.2.19
   L-Rhamnulose 1-phosphate <-> Glycerone-phosphate + L-Lactaldehyde  (cytosol)
   Genes: 1600_._10_._peg_._919

Genes: 1600_._10_._peg_._134, 1600_._10_._peg_._151, 1600_._10_._peg_._378, 1600_._10_._peg_._919